peptidoglycan recycling I in an organism or community that the file does not name
Subsystem of sf301 (PaulineGHG/aucomana), a genome-scale metabolic model of an organism or community that the file does not name. It holds 12 reactions and 16 genes.

1. N-acetylmuramic acid L-alanine amidase (RXN0-5225)
   GlcNAc-1,6-anhMurNAc-L-Ala-γ-D-Glu-DAP-D-Ala + H2O -> L-alanyl-γ-D-glutamyl-meso-2,6-diaminopimeloyl-D-alanine + N-acetyl-β-D-glucosamine-1,6-anhydro-N-acetyl-β-D-muramate  (cytosol)
   Genes: (SF4324) or (SF0107) or (SF2488) or (SF0822) or (SF2828)

2. RXN0-5226
   N-acetyl-β-D-glucosamine-1,6-anhydro-N-acetyl-β-D-muramate + H2O -> N-acetyl-β-D-glucosamine + 1,6-anhydro-N-acetyl-β-muramate  (cytosol)
   Genes: SF1111

3. ATP:1,6-anhydro-N-acetyl-beta-muramate 6-phosphotransferase (RXN0-4621)
   1,6-anhydro-N-acetyl-β-muramate + ATP + H2O -> H+ + N-acetyl-D-muramate 6-phosphate + ADP  (cytosol)
   Genes: SF1667

4. MurNAc-6-P etherase (RXN0-4641)
   N-acetyl-D-muramate 6-phosphate + H2O <-> N-acetyl-D-glucosamine 6-phosphate + (R)-lactate  (cytosol)
   Genes: SF2481

5. N-acetylglucosamine-6-phosphate deacetylase (NAG6PDEACET-RXN)
   H2O + N-acetyl-D-glucosamine 6-phosphate -> D-glucosamine 6-phosphate + acetate  (cytosol)
   Genes: (SF0616) or (SF3172)

6. D-Glucosamine 1-phosphate 1,6-phosphomutase (5.4.2.10-RXN)
   D-glucosamine 6-phosphate <-> α-D-glucosamine 1-phosphate  (cytosol)
   Genes: SF3216

7. Acetyl-CoA:D-glucosamine-1-phosphate N-acetyltransferase (2.3.1.157-RXN)
   acetyl-CoA + α-D-glucosamine 1-phosphate -> N-acetyl-α-D-glucosamine 1-phosphate + CoA + H+  (cytosol)
   Genes: SF3810

8. N-acetyl glucosamine-1-phosphate uridyltransferase (NAG1P-URIDYLTRANS-RXN)
   UTP + H+ + N-acetyl-α-D-glucosamine 1-phosphate -> UDP-N-acetyl-α-D-glucosamine + diphosphate  (cytosol)
   Genes: SF3810

9. UDP-N-glucosamine 1-carboxyvinyltransferase (UDPNACETYLGLUCOSAMENOLPYRTRANS-RXN)
   UDP-N-acetyl-α-D-glucosamine + phosphoenolpyruvate -> UDP-N-acetyl-α-D-glucosamine-enolpyruvate + phosphate  (cytosol)
   Genes: SF3229

10. UDP-N-acetylenolpyruvoylglucosamine reductase (UDPNACETYLMURAMATEDEHYDROG-RXN)
   H+ + NADPH + UDP-N-acetyl-α-D-glucosamine-enolpyruvate -> NADP+ + UDP-N-acetyl-α-D-muramate  (cytosol)
   Genes: SF4050

11. RXN0-2361
   UDP-N-acetyl-α-D-muramate + L-alanyl-γ-D-glutamyl-meso-diaminopimelate + ATP -> H+ + UDP-N-acetyl-α-D-muramoyl-L-alanyl-γ-D-glutamyl-meso-2,6-diaminopimelate + ADP + phosphate  (cytosol)
   Genes: SF4257

12. L-lysyl-D-alanine carboxypeptidase (RXN0-5227)
   L-alanyl-γ-D-glutamyl-meso-2,6-diaminopimeloyl-D-alanine + H2O -> L-alanyl-γ-D-glutamyl-meso-diaminopimelate + D-alanine  (cytosol)
   Genes: SF1182

Genes: SF3810, SF3216, SF0616, SF3172, SF4257, SF1667, SF2481, SF4324, SF0107, SF2488, SF0822, SF2828, SF1111, SF1182, SF3229, SF4050